Pathway: Chlorocyclohexane and chlorobenzene degradation - Citrobacter amalonaticus FDAARGOS_165
KEGG pathway caf00361
Organism: Citrobacter amalonaticus FDAARGOS_165 (Prokaryotes > Bacteria > Enterobacteria > Citrobacter)
Genes are placed on KEGG's reference pathway by orthology. The organism may not use every step.
Only part of this genome's gene assignments is listed here.
Class: Metabolism > Xenobiotics biodegradation and metabolism

[Reactions]
* 2,5-Dichloro-carboxymethylenebut-2-en-4-olide => 2,5-Dichloro-4-oxohex-2-enedioate. 2,5-Dichloro-carboxymethylenebut-2-en-4-olide + H2O <=> 2,5-Dichloro-4-oxohex-2-enedioate (R06835, EC 3.1.1.45). Catalysed by carboxymethylenebutenolidase: AL524_03610, AL524_23010.
* Chloroacetic acid => Glycolate. Chloroacetic acid + H2O <=> Glycolate + Hydrochloric acid (R05287, EC 3.8.1.3). Catalysed by haloacetate dehalogenase: AL524_12680.
* cis-2-Chloro-4-carboxymethylenebut-2-en-1,4-olide => 2-Chloromaleylacetate. cis-2-Chloro-4-carboxymethylenebut-2-en-1,4-olide + H2O <=> 2-Chloromaleylacetate (R05511, EC 3.1.1.45). Catalysed by carboxymethylenebutenolidase: AL524_03610, AL524_23010.
* trans-4-Carboxymethylenebut-2-en-4-olide => 2-Maleylacetate. trans-4-Carboxymethylenebut-2-en-4-olide + H2O <=> 2-Maleylacetate (R06838, EC 3.1.1.45). Catalysed by carboxymethylenebutenolidase: AL524_03610, AL524_23010.
* 4-Chlorocatechol => 3-Chloro-cis,cis-muconate. 4-Chlorocatechol + Oxygen <=> 3-Chloro-cis,cis-muconate (R04258, EC 1.13.11.1). Catalysed by catechol 1,2-dioxygenase: catA (AL524_15065).
* cis-4-Carboxymethylenebut-2-en-4-olide => 2-Maleylacetate. cis-4-Carboxymethylenebut-2-en-4-olide + H2O <=> 2-Maleylacetate (R03893, EC 3.1.1.45). Catalysed by carboxymethylenebutenolidase: AL524_03610, AL524_23010.
* 3-Chloro-cis,cis-muconate => Protoanemonin. 3-Chloro-cis,cis-muconate <=> Protoanemonin + Hydrochloric acid + CO2 (R05390, EC 5.5.1.1). Catalysed by muconate cycloisomerase: AL524_15055.
* Protoanemonin => cis-Acetylacrylate. Protoanemonin + H2O <=> cis-Acetylacrylate (R05510, EC 3.1.1.45). Catalysed by carboxymethylenebutenolidase: AL524_03610, AL524_23010.
* Tetrachlorocatechol => Tetrachloro-cis,cis-muconate. Tetrachlorocatechol + Oxygen <=> Tetrachloro-cis,cis-muconate (R09134, EC 1.13.11.1). Catalysed by catechol 1,2-dioxygenase: catA.
* 2,3,5-Trichlorodienelactone => 2,3,5-Trichloromaleylacetate. 2,3,5-Trichlorodienelactone + H2O <=> 2,3,5-Trichloromaleylacetate (R09136, EC 3.1.1.45). Catalysed by carboxymethylenebutenolidase: AL524_03610, AL524_23010.
